One subsystem of Path2Models BMID000000142318, a genome-scale metabolic model of Staphylococcus lugdunensis (strain N920143): 14 reactions and 11 genes.
The model assigns no subsystems; reactions are grouped by the KEGG pathway of their KEGG reaction, so a group may be only a fragment of its pathway. Arrows are two-way because the pipeline did not curate directions.

1. L-Glutamate:ammonia ligase (ADP-forming), EC 6.3.1.2
   H(+) + L-glutamine zwitterion + ADP + phosphate <-> NH4(+) + ATP + L-glutamate  (intracellular)
   Genes: SLUG_15850

2. L-Glutamate:NADP+ oxidoreductase (transaminating), EC 1.4.1.13
   H(+) + 2-oxoglutarate + L-glutamine zwitterion + NADPH <-> NADP(+) + 2 L-glutamate  (intracellular)
   Genes: SLUG_23380 or SLUG_23390 or SLUG_18950

3. L-glutamate:NAD+ oxidoreductase (transaminating), EC 1.4.1.14
   H(+) + NADH(2-) + 2-oxoglutarate + L-glutamine zwitterion <-> NAD(+) + 2 L-glutamate  (intracellular)
   Genes: SLUG_23380 or SLUG_23390 or SLUG_18950

4. L-glutamate:NAD+ oxidoreductase (deaminating), EC 1.4.1.2, 1.4.1.3, 1.4.1.4
   H2O + NAD(+) + L-glutamate <-> H(+) + NADH(2-) + NH4(+) + 2-oxoglutarate  (intracellular)
   Genes: SLUG_18950 or SLUG_23380 or SLUG_23390

5. L-Glutamate:NADP+ oxidoreductase (deaminating), EC 1.4.1.13, 1.4.1.2, 1.4.1.3, 1.4.1.4
   H2O + NADP(+) + L-glutamate <-> H(+) + NH4(+) + 2-oxoglutarate + NADPH  (intracellular)
   Genes: SLUG_18950 or SLUG_23380 or SLUG_23390

6. NIRBD-RXN.c, EC 1.6.6.-, 1.7.1.4
   5 H(+) + 3 NADH(2-) + nitrite <-> NH4(+) + 2 H2O + 3 NAD(+)  (intracellular)
   Genes: SLUG_05940 or SLUG_05950

7. nitrite:NAD+ oxidoreductase, EC 1.17.3.2, 1.7.1.1, 1.7.1.2
   H(+) + NADH(2-) + nitrate <-> nitrite + H2O + NAD(+)  (intracellular)
   Genes: SLUG_05970 or SLUG_05980 or SLUG_05990 or SLUG_06000

8. nitrite:acceptor oxidoreductase, EC 1.7.99.4
   nitrite + H2O + an oxidized electron acceptor <-> nitrate + AH2  (intracellular)
   Genes: SLUG_05970 or SLUG_05980 or SLUG_05990 or SLUG_06000

9. nitrite:ferredoxin oxidoreductase, EC 1.7.7.2
   nitrite + 2 oxidized ferredoxin + H2O <-> 2 reduced ferredoxin + nitrate  (intracellular)
   Genes: SLUG_05970 or SLUG_05980 or SLUG_05990 or SLUG_06000

10. Ammonia:ferredoxin oxidoreductase, EC 1.7.7.1
   7 H(+) + nitrite + 6 reduced ferredoxin <-> NH4(+) + 6 oxidized ferredoxin + 2 H2O  (intracellular)
   Genes: SLUG_05940 or SLUG_05950

11. Nitrite reductase (NAD(P)H), EC 1.7.1.4
   5 H(+) + nitrite + 3 NADPH <-> NH4(+) + 2 H2O + 3 NADP(+)  (intracellular)
   Genes: SLUG_05940 or SLUG_05950

12. nitrite:NADP+ oxidoreductase, EC 1.7.1.1, 1.7.1.2, 1.7.1.3
   H(+) + nitrate + NADPH <-> nitrite + H2O + NADP(+)  (intracellular)
   Genes: SLUG_05970 or SLUG_05980 or SLUG_05990 or SLUG_06000

13. ethylnitronate:oxygen 2-oxidoreductase (nitrite-forming), EC 1.13.12.16
   H(+) + nitrite + H2O + flavin mononucleotide + acetaldehyde <-> FMNH2 + nitroethane + dioxygen  (intracellular)
   Genes: SLUG_19440

14. ammonia:ferricytochrome-c oxidoreductase, EC 1.7.2.2
   6 H(+) + nitrite + 6 ferrocytochrome c <-> NH4(+) + 2 H2O + 6 ferricytochrome c  (intracellular)
   Genes: SLUG_05940 or SLUG_05950

Subsystem: Nitrogen metabolism